Cofactor and Prosthetic Group Biosynthesis in an organism or community that the file does not name
Subsystem of NT5025 (franciscozorrilla/melanie_screen_GEMs), a genome-scale metabolic model of an organism or community that the file does not name. It holds 98 reactions and 70 genes.
The model file names no subsystems; reactions are grouped by the subsystem or pathway that their identifiers have in BiGG, VMH, KEGG or MetaCyc, so a group may be only a fragment of its pathway.

- Chorismate + L-Glutamine -> 4-amino-4-deoxychorismate + L-Glutamate in the cytosol. 4-amino-4-deoxychorismate synthase (EC 2.6.1.85), encoded by NZ_CP022122_1_163 and NZ_CP022122_1_164.
- 4-amino-4-deoxychorismate -> 4-Aminobenzoate + H+ + Pyruvate in the cytosol. 4-aminobenzoate synthase (EC 4.1.3.38), encoded by NZ_CP022122_1_162 or NZ_CP022122_1_2056.
- Glyceraldehyde 3-phosphate + H+ + Pyruvate -> CO2 + 1-deoxy-D-xylulose 5-phosphate in the cytosol. 1-deoxy-D-xylulose 5-phosphate synthase (EC 2.2.1.7), encoded by NZ_CP022122_1_517 or NZ_CP022122_1_852.
- 1-deoxy-D-xylulose 5-phosphate + H+ + NADPH -> 2-C-methyl-D-erythritol 4-phosphate + NADP+ in the cytosol. 1-deoxy-D-xylulose reductoisomerase (EC 1.1.1.267), encoded by NZ_CP022122_1_737.
- 2-C-methyl-D-erythritol 4-phosphate + CTP + H+ -> 4-(cytidine 5'-diphospho)-2-C-methyl-D-erythritol + Diphosphate in the cytosol. 2-C-methyl-D-erythritol 4-phosphate cytidylyltransferase (EC 2.7.7.60), encoded by NZ_CP022122_1_16.
- 4-(cytidine 5'-diphospho)-2-C-methyl-D-erythritol + ATP -> 2-phospho-4-(cytidine 5'-diphospho)-2-C-methyl-D-erythritol + ADP + H+ in the cytosol. 4-(cytidine 5'-diphospho)-2-C-methyl-D-erythritol kinase (EC 2.7.1.148), encoded by NZ_CP022122_1_325.
- 2-phospho-4-(cytidine 5'-diphospho)-2-C-methyl-D-erythritol -> 2-C-methyl-D-erythritol 2,4-cyclodiphosphate + CMP in the cytosol. 2-C-methyl-D-erythritol 2,4-cyclodiphosphate synthase (EC 4.6.1.12), encoded by NZ_CP022122_1_194.
- 2-C-methyl-D-erythritol 2,4-cyclodiphosphate + NADH -> 1-hydroxy-2-methyl-2-(E)-butenyl 4-diphosphate + H2O + NAD+ in the cytosol. 2C-methyl-D-erythritol 2,4 cyclodiphosphate dehydratase, encoded by NZ_CP022122_1_1580 or NZ_CP022122_1_269.
- H+ + 1-hydroxy-2-methyl-2-(E)-butenyl 4-diphosphate + NADH -> Dimethylallyl diphosphate + H2O + NAD+ in the cytosol. 1-hydroxy-2-methyl-2-(E)-butenyl 4-diphosphate reductase (dmpp) (EC 1.17.1.2), encoded by NZ_CP022122_1_188.
- Dimethylallyl diphosphate + Isopentenyl diphosphate -> Geranyl diphosphate + Diphosphate in the cytosol. Dimethylallyltranstransferase (EC 2.5.1.1), encoded by NZ_CP022122_1_733.
- Geranyl diphosphate + Isopentenyl diphosphate -> Farnesyl diphosphate + Diphosphate in the cytosol. Geranyltranstransferase (EC 2.5.1.10), encoded by NZ_CP022122_1_733.
- Farnesyl diphosphate + 5 Isopentenyl diphosphate -> All-trans-Octaprenyl diphosphate + 5 Diphosphate in the cytosol. Octaprenyl pyrophosphate synthase (EC 2.5.1.90), no gene assigned.
- 1,4-Dihydroxy-2-naphthoate + All-trans-Octaprenyl diphosphate -> 2-Demethylmenaquinone 8 + CO2 + H+ + Diphosphate in the cytosol. 1,4-dihydroxy-2-naphthoate octaprenyltransferase, encoded by NZ_CP022122_1_442.
- 2-Demethylmenaquinone 8 + S-Adenosyl-L-methionine -> S-Adenosyl-L-homocysteine + H+ + Menaquinone 8 in the cytosol. S-adenosylmethione:2-demethylmenaquinone methyltransferase, no gene assigned.
- Farnesyl diphosphate + 8 Isopentenyl diphosphate -> 8 Diphosphate + Undecaprenyl diphosphate in the cytosol. Undecaprenyl diphosphate synthase (EC 2.5.1, 2.5.1.31, 2.5.1.), encoded by NZ_CP022122_1_735.
- H+ + 1-hydroxy-2-methyl-2-(E)-butenyl 4-diphosphate + NADH -> H2O + Isopentenyl diphosphate + NAD+ in the cytosol. 1-hydroxy-2-methyl-2-(E)-butenyl 4-diphosphate reductase (ipdp) (EC 1.17.1.2), encoded by NZ_CP022122_1_188.
- 2-C-methyl-D-erythritol 2,4-cyclodiphosphate + 2 Flavodoxin reduced + H+ -> 2 Flavodoxin semi oxidized + 1-hydroxy-2-methyl-2-(E)-butenyl 4-diphosphate + H2O in the cytosol. 2C-methyl-D-erythritol 2,4 cyclodiphosphate dehydratase, encoded by NZ_CP022122_1_1343.
- 1-deoxy-D-xylulose 5-phosphate + NAD+ + O-Phospho-4-hydroxy-L-threonine -> CO2 + H+ + 2 H2O + NADH + Pyridoxine 5'-phosphate + Phosphate in the cytosol. Pyridoxine 5'-phosphate synthase, encoded by NZ_CP022122_1_1826.
- H2O + Pyridoxine 5'-phosphate -> Phosphate + Pyridoxine in the cytosol. Pyridoxine 5-phosphate phosphatase (EC 3.1.3.74), encoded by NZ_CP022122_1_298 or NZ_CP022122_1_805.
- ATP + Dehydroglycine + 1-deoxy-D-xylulose 5-phosphate + H+ + IscS with bound sulfur + NADPH -> 4-Methyl-5-(2-phosphoethyl)-thiazole + AMP + CO2 + 2 H2O + IscS sulfur acceptor protein + NADP+ + Diphosphate in the cytosol. Thiazole phosphate synthesis, encoded by NZ_CP022122_1_176 or NZ_CP022122_1_179 or NZ_CP022122_1_290 or (NZ_CP022122_1_179 and NZ_CP022122_1_290).
- 2-Methyl-4-amino-5-hydroxymethylpyrimidine diphosphate + 4-Methyl-5-(2-phosphoethyl)-thiazole + H+ -> Diphosphate + Thiamin monophosphate in the cytosol. Thiamine-phosphate diphosphorylase (EC 2.5.1.3), encoded by NZ_CP022122_1_175 or NZ_CP022122_1_181.
- ATP + Thiamin monophosphate -> ADP + Thiamine diphosphate in the cytosol. Thiamine-phosphate kinase (EC 2.7.4.16), no gene assigned.
- 2 H2O + Thiamine diphosphate -> H+ + 2 Phosphate + Thiamin in the cytosol. Acidphosphatase (EC 3.1.3.2), no gene assigned.
- ATP + Thiamin -> ADP + H+ + Thiamin monophosphate in the cytosol. Thiamine kinase (EC 2.7.1.89), encoded by NZ_CP022122_1_738.
- L-Cysteine + IscS sulfur acceptor protein -> L-Alanine + IscS with bound sulfur in the cytosol. ISC Cysteine desulfuration, encoded by NZ_CP022122_1_290.
- [2Fe-1S] desulfurated iron-sulfur cluster + IscS with bound sulfur + IscU scaffold protein -> 4 H+ + IscS sulfur acceptor protein + IscU with bound [2Fe-2S] cluster in the cytosol. ISC [2Fe-2S] regeneration, encoded by NZ_CP022122_1_289 or (NZ_CP022122_1_289 and NZ_CP022122_1_290).
- FADH2 + 2 Fe2+ + 2 IscS with bound sulfur + IscU with bound [2Fe-2S] cluster -> FAD + 6 H+ + 2 IscS sulfur acceptor protein + IscU with two bound [2Fe-2S] clusters in the cytosol. ISC [2Fe-2S] Synthesis II, encoded by NZ_CP022122_1_289 or (NZ_CP022122_1_289 and NZ_CP022122_1_290).
- FADH2 + 2 H+ + IscU with two bound [2Fe-2S] clusters -> FAD + IscU with bound [4Fe-4S] cluster in the cytosol. ISC [4Fe-4S] Reduction, encoded by NZ_CP022122_1_289 or (NZ_CP022122_1_289 and NZ_CP022122_1_290).
- 4 H+ + IscU with bound [4Fe-4S] cluster -> [4Fe-4S] iron-sulfur cluster + IscU scaffold protein in the cytosol. ISC [4Fe-4S] Transfer, encoded by NZ_CP022122_1_289 or (NZ_CP022122_1_289 and NZ_CP022122_1_290).
- [4Fe-4S] iron-sulfur cluster + 2 S-Adenosyl-L-methionine + H+ + NAD+ + Octanoate (protein bound) -> [2Fe-2S] iron-sulfur cluster + 2 5'-Deoxyadenosine + 2 Fe2+ + Lipoate (protein bound) + 2 L-Methionine + NADH in the cytosol. Lipoate synthase, no gene assigned.
- [2Fe-2S] iron-sulfur cluster + S-Adenosyl-L-methionine + Dethiobiotin -> [2Fe-1S] desulfurated iron-sulfur cluster + Biotin + 5'-Deoxyadenosine + H+ + L-Methionine in the cytosol. Biotin synthase, encoded by NZ_CP022122_1_1062.
- Dethiobiotin + 2 Sulfur <-> Biotin + Hydrogen sulfide in the cytosol. Biotin synthase (EC 2.8.1.6), no gene assigned.
- 5'-Deoxyadenosine + H2O -> 5'-deoxyribose + Adenine in the cytosol. 5'-deoxyadenosine nuclosidase, encoded by NZ_CP022122_1_1045.
- Fe2+ + Protoporphyrin -> 2 H+ + Protoheme in the cytosol. Ferrochelatase (EC 4.99.1.1), no gene assigned.
- Fe2+ + Sirohydrochlorin -> 3 H+ + Siroheme in the cytosol. Sirohydrochlorin ferrochelatase (EC 4.99.1.4), encoded by NZ_CP022122_1_1523.
- 4 H+ + IscU with bound [2Fe-2S] cluster -> [2Fe-2S] iron-sulfur cluster + IscU scaffold protein in the cytosol. ISC [2Fe-2S] Transfer, encoded by NZ_CP022122_1_289 or (NZ_CP022122_1_289 and NZ_CP022122_1_290).
- ATP + Dihydropteroate + L-Glutamate -> ADP + 7,8-Dihydrofolate + H+ + Phosphate in the cytosol. Dihydrofolate synthase (EC 6.3.2.17), encoded by NZ_CP022122_1_1046.
- 7,8-Dihydrofolate + H+ + NADPH <-> NADP+ + 5,6,7,8-Tetrahydrofolate in the cytosol. Dihydrofolate reductase (EC 1.5.1.3), encoded by NZ_CP022122_1_1813.
- ATP + L-Glutamate + TRNA (Glu) -> AMP + L-Glutamyl-tRNA(Glu) + Diphosphate in the cytosol. Glutamyl-tRNA synthetase (EC 6.1.1.24), encoded by NZ_CP022122_1_648.
- L-Glutamyl-tRNA(Glu) + H+ + NADPH -> L-Glutamate 1-semialdehyde + NADP+ + TRNA (Glu) in the cytosol. Glutamyl-tRNA reductase (EC 1.2.1.70), encoded by NZ_CP022122_1_1422.
- L-Glutamate 1-semialdehyde <-> 5-Amino-4-oxopentanoate in the cytosol. Glutamate-1-semialdehyde aminotransferase (EC 5.4.3.8), encoded by NZ_CP022122_1_1522.
- 2 5-Amino-4-oxopentanoate -> H+ + 2 H2O + Porphobilinogen in the cytosol. Porphobilinogen synthase (EC 4.2.1.24), encoded by NZ_CP022122_1_1598.
- H2O + 4 Porphobilinogen -> Hydroxymethylbilane + 4 Ammonium in the cytosol. Hydroxymethylbilane synthase (EC 4.3.1.8), encoded by NZ_CP022122_1_1423.
- Hydroxymethylbilane -> H2O + Uroporphyrinogen III in the cytosol. Uroporphyrinogen-III synthase (EC 4.2.1.75), encoded by NZ_CP022122_1_1424.
- 2 S-Adenosyl-L-methionine + Uroporphyrinogen III -> 2 S-Adenosyl-L-homocysteine + Dihydrosirohydrochlorin + H+ in the cytosol. Uroporphyrinogen methyltransferase (EC 2.1.1.107), encoded by NZ_CP022122_1_1424.
- Dihydrosirohydrochlorin + NAD+ -> H+ + NADH + Sirohydrochlorin in the cytosol. Sirohydrochlorin dehydrogenase (NAD) (EC 1.3.1.76), encoded by NZ_CP022122_1_1523.
- 4 H+ + Uroporphyrinogen III -> 4 CO2 + Coproporphyrinogen III in the cytosol. Uroporphyrinogen decarboxylase (uroporphyrinogen III) (EC 4.1.1.37), no gene assigned.
- Coproporphyrinogen III + 2 H+ + O2 -> 2 CO2 + 2 H2O + Protoporphyrinogen IX in the cytosol. Coproporphyrinogen oxidase (O2 required) (EC 1.3.3.3), encoded by NZ_CP022122_1_1294 or NZ_CP022122_1_1502 or NZ_CP022122_1_47.
- 1.5 O2 + Protoporphyrinogen IX -> 3 H2O + Protoporphyrin in the cytosol. Protoporphyrinogen oxidase (aerobic) (EC 1.3.3.4), encoded by NZ_CP022122_1_729.
- 2 S-Adenosyl-L-methionine + Coproporphyrinogen III -> 2 CO2 + 2 5'-Deoxyadenosine + 2 L-Methionine + Protoporphyrinogen IX in the cytosol. Oxygen Independent coproporphyrinogen-III oxidase (EC 1.3.99.22), encoded by NZ_CP022122_1_1294.
- L-Glutamate + 2-Oxo-3-hydroxy-4-phosphobutanoate <-> 2-Oxoglutarate + O-Phospho-4-hydroxy-L-threonine in the cytosol. O-Phospho-4-hydroxy-L-threonine:2-oxoglutarate aminotransferase (EC 2.6.1.52), no gene assigned.
- 5-amino-1-(5-phospho-D-ribosyl)imidazole + H2O + NAD+ -> 4-Amino-2-methyl-5-phosphomethylpyrimidine + 2 Formate + 3 H+ + NADH in the cytosol. 4-amino-2-methyl-5-phosphomethylpyrimidine synthetase, encoded by NZ_CP022122_1_180.
- 4-Amino-2-methyl-5-phosphomethylpyrimidine + ATP -> 2-Methyl-4-amino-5-hydroxymethylpyrimidine diphosphate + ADP in the cytosol. Phosphomethylpyrimidine kinase (EC 2.7.4.7), encoded by NZ_CP022122_1_182.
- 2-Methyl-4-amino-5-hydroxymethylpyrimidine diphosphate + H2O -> 4-Amino-2-methyl-5-phosphomethylpyrimidine + H+ + Phosphate in the cytosol. 2-Methyl-4-amino-5-hydroxymethylpyrimidine diphosphatase, encoded by NZ_CP022122_1_1195.
- L-Aspartate + Fumarate -> H+ + Iminoaspartate + Succinate in the cytosol. L-aspartate oxidase (EC 1.5.99), no gene assigned.
- Dihydroxyacetone phosphate + Iminoaspartate -> 2 H2O + Phosphate + Quinolinate in the cytosol. Quinolinate synthase (EC 2.5.1.72), encoded by NZ_CP022122_1_338.
- 2 H+ + 5-Phospho-alpha-D-ribose 1-diphosphate + Quinolinate -> CO2 + Nicotinate D-ribonucleotide + Diphosphate in the cytosol. Nicotinate-nucleotide diphosphorylase (carboxylating) (EC 2.4.2.19), encoded by NZ_CP022122_1_336.
- S-Adenosyl-L-methionine + Dethiobiotin + Sulfur -> Biotin + 5'-Deoxyadenosine + H+ + L-Methionine in the cytosol. Biotin synthase (EC 2.8.1.6), encoded by NZ_CP022122_1_1062.
- D-Ribulose 5-phosphate -> 3,4-dihydroxy-2-butanone 4-phosphate + Formate + H+ in the cytosol. 3,4-Dihydroxy-2-butanone-4-phosphate synthase (EC 4.1.99.12), encoded by NZ_CP022122_1_475.
- 4-(1-D-Ribitylamino)-5-aminouracil + 3,4-dihydroxy-2-butanone 4-phosphate -> 6,7-Dimethyl-8-(1-D-ribityl)lumazine + 2 H2O + Phosphate in the cytosol. Riboflavin synthase (EC 2.5.1.78), encoded by NZ_CP022122_1_478 or (NZ_CP022122_1_476 and NZ_CP022122_1_478).
- 2 6,7-Dimethyl-8-(1-D-ribityl)lumazine -> 4-(1-D-Ribitylamino)-5-aminouracil + Riboflavin in the cytosol. Riboflavin synthase (EC 2.5.1.9), encoded by NZ_CP022122_1_478 or (NZ_CP022122_1_476 and NZ_CP022122_1_478).
- ATP + Riboflavin -> ADP + FMN + H+ in the cytosol. Riboflavin kinase (EC 2.7.1.26), encoded by NZ_CP022122_1_1361.
- ATP + FMN + H+ -> FAD + Diphosphate in the cytosol. FMN adenylyltransferase (EC 2.7.7.2), encoded by NZ_CP022122_1_1361.
- FMN + H+ + NADH -> Reduced FMN + NAD+ in the cytosol. FMN reductase (EC 1.5.1.42), encoded by NZ_CP022122_1_1353.
- D-Erythrose 4-phosphate + H2O + NAD+ <-> 4-Phospho-D-erythronate + 2 H+ + NADH in the cytosol. Erythrose 4-phosphate dehydrogenase (EC 1.2.1.72), no gene assigned.
- 4-Phospho-D-erythronate + NAD+ <-> H+ + NADH + 2-Oxo-3-hydroxy-4-phosphobutanoate in the cytosol. Erythronate 4-phosphate (4per) dehydrogenase (EC 1.1.1.290), no gene assigned.
- ATP + GDP -> AMP + H+ + Guanosine 3',5'-bis(diphosphate) in the cytosol. GDP diphosphokinase (EC 2.7.6.5), encoded by NZ_CP022122_1_499.
- H2O + Guanosine 3',5'-bis(diphosphate) -> GDP + Diphosphate in the cytosol. Guanosine-3',5'-bis(diphosphate) 3'-diphosphatase (EC 3.1.7.2), no gene assigned.
- Oxidized glutathione + H+ + NADPH <-> 2 Reduced glutathione + NADP+ in the cytosol. Glutathione oxidoreductase (EC 1.8.1.7), no gene assigned.
- Reduced glutathione + H2O -> Cys-Gly + L-Glutamate in the periplasm. Glutathione hydralase (periplasmic) (EC 3.4.19, 3.4.19.13), encoded by NZ_CP022122_1_1124.
- GTP + H2O -> 2-Amino-4-hydroxy-6-(erythro-1,2,3-trihydroxypropyl)dihydropteridine triphosphate + Formate + H+ in the cytosol. GTP cyclohydrolase I (EC 3.5.4.16), encoded by NZ_CP022122_1_277.
- 2-Amino-4-hydroxy-6-(erythro-1,2,3-trihydroxypropyl)dihydropteridine triphosphate + H2O -> Dihydroneopterin monophosphate + H+ + Diphosphate in the cytosol. Dihydroneopterin triphosphate pyrophosphatase (EC 3.6.1.67), encoded by NZ_CP022122_1_1489 or NZ_CP022122_1_197.
- Dihydroneopterin monophosphate + H2O -> Dihydroneopterin + Phosphate in the cytosol. Dihydroneopterin monophosphate dephosphorylase (EC 3.6.1.-), encoded by NZ_CP022122_1_1489 or NZ_CP022122_1_446.
- GTP + 3 H2O -> 2,5-Diamino-6-(ribosylamino)-4-(3H)-pyrimidinone 5'-phosphate + Formate + 2 H+ + Diphosphate in the cytosol. GTP cyclohydrolase II (25drapp) (EC 3.5.4.25), encoded by NZ_CP022122_1_475.
- 2,5-Diamino-6-(ribosylamino)-4-(3H)-pyrimidinone 5'-phosphate + H+ + H2O -> 5-Amino-6-(5'-phosphoribosylamino)uracil + Ammonium in the cytosol. Diaminohydroxyphosphoribosylaminopryrimidine deaminase (25drapp) (EC 3.5.4.26), no gene assigned.
- 5-Amino-6-(5'-phosphoribosylamino)uracil + H+ + NADPH -> 5-Amino-6-(5'-phosphoribitylamino)uracil + NADP+ in the cytosol. 5-amino-6-(5-phosphoribosylamino)uracil reductase (EC 1.1.1.193), encoded by NZ_CP022122_1_477 or NZ_CP022122_1_478.
- 5-Amino-6-(5'-phosphoribitylamino)uracil + H2O -> 4-(1-D-Ribitylamino)-5-aminouracil + Phosphate in the cytosol. Pyrimidine phosphatase (EC 3.1.3.-), encoded by NZ_CP022122_1_478.
- ATP + GTP -> AMP + Guanosine 3'-diphosphate 5'-triphosphate + H+ in the cytosol. GTP diphosphokinase (EC 2.7.6.5), encoded by NZ_CP022122_1_1140 or NZ_CP022122_1_499.
- Guanosine 3'-diphosphate 5'-triphosphate + H2O -> H+ + Phosphate + Guanosine 3',5'-bis(diphosphate) in the cytosol. Guanosine-5'-triphosphate,3'-diphosphate diphosphatase (EC 3.6.1.40), no gene assigned.
- 4-Methyl-5-(2-hydroxyethyl)-thiazole + ATP -> 4-Methyl-5-(2-phosphoethyl)-thiazole + ADP + H+ in the cytosol. Hydroxyethylthiazole kinase (EC 2.7.1.50), no gene assigned.
- 4-Amino-5-hydroxymethyl-2-methylpyrimidine + ATP -> 4-Amino-2-methyl-5-phosphomethylpyrimidine + ADP + H+ in the cytosol. Hydroxymethylpyrimidine kinase (ATP) (EC 2.7.1.49), encoded by NZ_CP022122_1_182.
- Chorismate <-> Isochorismate in the cytosol. Isochorismate synthase (EC 5.4.4.2), no gene assigned.
- H+ + Octanoyl-ACP (n-C8:0ACP) -> Acyl carrier protein + Octanoate (protein bound) in the cytosol. Lipoyl(octanoyl) transferase, no gene assigned.
- H2O + NAD+ -> AMP + 2 H+ + NMN in the cytosol. NAD diphosphatase (EC 3.6.1.9), encoded by NZ_CP022122_1_152.
- ATP + H+ + NMN -> NAD+ + Diphosphate in the cytosol. Nicotinamide-nucleotide adenylyltransferase (EC 2.7.7.18), encoded by NZ_CP022122_1_925.
- ATP + NAD+ -> ADP + H+ + NADP+ in the cytosol. NAD kinase (EC 2.7.1.23), encoded by NZ_CP022122_1_1784.
- ATP + Deamino-NAD+ + Ammonium -> AMP + H+ + NAD+ + Diphosphate in the cytosol. NAD synthase (nh3) (EC 6.3.1.5), encoded by NZ_CP022122_1_858.
- ATP + (R)-Pantothenate -> D-4'-Phosphopantothenate + ADP + H+ in the cytosol. Pantothenate kinase (EC 2.7.1.33), encoded by NZ_CP022122_1_1303.
- D-4'-Phosphopantothenate + CTP + L-Cysteine -> N-((R)-4-Phosphopantothenoyl)-L-cysteine + CMP + H+ + Diphosphate in the cytosol. Phosphopantothenate-cysteine ligase (EC 6.3.2.5), encoded by NZ_CP022122_1_1357.
- N-((R)-4-Phosphopantothenoyl)-L-cysteine + H+ -> CO2 + Pantetheine 4'-phosphate in the cytosol. Phosphopantothenoylcysteine decarboxylase (EC 4.1.1.36), encoded by NZ_CP022122_1_1357.
- ATP + H+ + Pantetheine 4'-phosphate -> Dephospho-CoA + Diphosphate in the cytosol. Pantetheine-phosphate adenylyltransferase (EC 2.7.7.3), encoded by NZ_CP022122_1_1894.
- ATP + Dephospho-CoA -> ADP + CoA + H+ in the cytosol. Dephospho-CoA kinase (EC 2.7.1.24), encoded by NZ_CP022122_1_2021.
- 2-Succinyl-6-hydroxy-2,4-cyclohexadiene-1-carboxylate -> H2O + O-Succinylbenzoate in the cytosol. O-succinylbenzoate-CoA synthase (EC 4.2.1.113), encoded by NZ_CP022122_1_22.
- ATP + CoA + O-Succinylbenzoate -> AMP + Diphosphate + O-Succinylbenzoyl-CoA in the cytosol. O-succinylbenzoate-CoA ligase (EC 6.2.1.26), no gene assigned.
- O-Succinylbenzoyl-CoA -> CoA + 1,4-Dihydroxy-2-naphthoate in the cytosol. Naphthoate synthase (EC 4.1.3.36), no gene assigned.
- S-Adenosyl-L-methionine + NADPH + L-Tyrosine -> P-Cresol + 5'-Deoxyadenosine + Dehydroglycine + H+ + L-Methionine + NADP+ in the cytosol. Tyrosine lyase (EC 4.1.99.19), encoded by NZ_CP022122_1_177.
- H2O + Pyridoxamine 5'-phosphate -> Phosphate + Pyridoxamine in the cytosol. Hypothetical enyme (EC 3.1.3.74), encoded by NZ_CP022122_1_298 or NZ_CP022122_1_805.
- ATP + Pyridoxamine -> ADP + H+ + Pyridoxamine 5'-phosphate in the cytosol. Pyridoxamine kinase (EC 2.7.1.35), no gene assigned.

Genes: NZ_CP022122_1_1195, NZ_CP022122_1_1045, NZ_CP022122_1_162, NZ_CP022122_1_2056, NZ_CP022122_1_163, NZ_CP022122_1_164, NZ_CP022122_1_180, NZ_CP022122_1_477, NZ_CP022122_1_478, NZ_CP022122_1_1062, NZ_CP022122_1_325, NZ_CP022122_1_1294, NZ_CP022122_1_1502, NZ_CP022122_1_47, NZ_CP022122_1_475, NZ_CP022122_1_1813, NZ_CP022122_1_1046, NZ_CP022122_1_442, NZ_CP022122_1_733, NZ_CP022122_1_188, NZ_CP022122_1_1489, NZ_CP022122_1_446, NZ_CP022122_1_197, NZ_CP022122_1_2021, NZ_CP022122_1_737, NZ_CP022122_1_517, NZ_CP022122_1_852, NZ_CP022122_1_1361, NZ_CP022122_1_1353, NZ_CP022122_1_1522, NZ_CP022122_1_499, NZ_CP022122_1_1422, NZ_CP022122_1_648, NZ_CP022122_1_1124, NZ_CP022122_1_277, NZ_CP022122_1_1140, NZ_CP022122_1_1423, NZ_CP022122_1_182, NZ_CP022122_1_298, NZ_CP022122_1_805, NZ_CP022122_1_289, NZ_CP022122_1_290, NZ_CP022122_1_1580, NZ_CP022122_1_269, NZ_CP022122_1_1343, NZ_CP022122_1_194, NZ_CP022122_1_16, NZ_CP022122_1_152, NZ_CP022122_1_1784, NZ_CP022122_1_858, NZ_CP022122_1_925, NZ_CP022122_1_336, NZ_CP022122_1_1826, NZ_CP022122_1_1303, NZ_CP022122_1_1598, NZ_CP022122_1_1357, NZ_CP022122_1_729, NZ_CP022122_1_1894, NZ_CP022122_1_338, NZ_CP022122_1_476, NZ_CP022122_1_1523, NZ_CP022122_1_22, NZ_CP022122_1_176, NZ_CP022122_1_179, NZ_CP022122_1_738, NZ_CP022122_1_175, NZ_CP022122_1_181, NZ_CP022122_1_177, NZ_CP022122_1_735, NZ_CP022122_1_1424